One subsystem of AGORA2 Salmonella enterica subsp enterica serovar Choleraesuis str, a genome-scale metabolic model of Salmonella enterica subsp enterica serovar Choleraesuis str, version 2.01: 4 reactions and 6 genes.

reaction | equation | compartment | EC | gene rule | PMID
3alpha,7alpha,24-trihydroxy-5beta-cholestanoyl-CoA oxidoreductase (NAD) | 25(S)-trihydroxycoprostanoyl-CoA + NAD+ <=> 3a,7a-Dihydroxy-5b-24-oxocholestanoyl-CoA + H+ + NADH | cytosol | - | SEEC0708_RS07290 or SEEC0708_RS22735 | -
cholesterol ester acylhydrolase | H2O + cholesterol ester <=> R total 2 position + cholesterol + H+ | cytosol | - | WP_023237094.1 | -
11-Deoxycorticosterone ketol-isomerase | 11-deoxycorticosterone <=> 20-Hydroxy-3-oxopregn-4-en-21-al | cytosol | - | WP_000724126.1 or SEEC0708_RS04375 | -
Steryl-Sulfatase | 3beta-hydroxyandrost-5-en-17-one 3-sulfate(1-) + H2O => 3beta-hydroxyandrost-5-en-17-one + H+ + sulfate | cytosol | 3.1.6.2 | SEEC0708_RS19055 | -

Subsystem: Steroid metabolism